Transport, Inner Membrane in an organism or community that the file does not name (part 2 of 2)
Subsystem of SRR9274845.asm1 (Gibbons-Lab/2021_microbiome_course_data), a genome-scale metabolic model of an organism or community that the file does not name. It holds 191 reactions and 72 genes.
The model file names no subsystems; reactions are grouped by the subsystem or pathway that their identifiers have in BiGG, VMH, KEGG or MetaCyc, so a group may be only a fragment of its pathway.

106. Phosphatidate transport via ABC system (n-C14:0, periplasm) (PA140abcpp)
   ATP [cytosol] + H2O [cytosol] + 1,2-ditetradecanoyl-sn-glycerol 3-phosphate [cytosol] => ADP [cytosol] + H+ [cytosol] + 1,2-ditetradecanoyl-sn-glycerol 3-phosphate [periplasm] + Phosphate [cytosol]
   Genes: k141_4_186
   MetaNetX MNXR102305

107. Phosphatidate transport via ABC system (n-C14:1, periplasm) (PA141abcpp)
   ATP [cytosol] + H2O [cytosol] + 1,2-ditetradec-7-enoyl-sn-glycerol 3-phosphate [cytosol] => ADP [cytosol] + H+ [cytosol] + 1,2-ditetradec-7-enoyl-sn-glycerol 3-phosphate [periplasm] + Phosphate [cytosol]
   Genes: k141_4_186
   MetaNetX MNXR102306

108. Phosphatidate transport via ABC system (n-C16:0, periplasm) (PA160abcpp)
   ATP [cytosol] + H2O [cytosol] + 1,2-dihexadecanoyl-sn-glycerol 3-phosphate [cytosol] => ADP [cytosol] + H+ [cytosol] + 1,2-dihexadecanoyl-sn-glycerol 3-phosphate [periplasm] + Phosphate [cytosol]
   Genes: k141_4_186
   MetaNetX MNXR102307

109. Phosphatidate transport via ABC system (n-C16:1, periplasm) (PA161abcpp)
   ATP [cytosol] + H2O [cytosol] + 1,2-dihexadec-9-enoyl-sn-glycerol 3-phosphate [cytosol] => ADP [cytosol] + H+ [cytosol] + 1,2-dihexadec-9-enoyl-sn-glycerol 3-phosphate [periplasm] + Phosphate [cytosol]
   Genes: k141_4_186
   MetaNetX MNXR102308

110. Phosphatidate transport via ABC system (n-C18:0, periplasm) (PA180abcpp)
   ATP [cytosol] + H2O [cytosol] + 1,2-dioctadecanoyl-sn-glycerol 3-phosphate [cytosol] => ADP [cytosol] + H+ [cytosol] + 1,2-dioctadecanoyl-sn-glycerol 3-phosphate [periplasm] + Phosphate [cytosol]
   Genes: k141_4_186
   MetaNetX MNXR102309

111. Phosphatidate transport via ABC system (n-C18:1, periplasm) (PA181abcpp)
   ATP [cytosol] + H2O [cytosol] + 1,2-dioctadec-11-enoyl-sn-glycerol 3-phosphate [cytosol] => ADP [cytosol] + H+ [cytosol] + 1,2-dioctadec-11-enoyl-sn-glycerol 3-phosphate [periplasm] + Phosphate [cytosol]
   Genes: k141_4_186
   MetaNetX MNXR102310

112. Phosphatidylethanolamine transport via ABC system (n-C12:0, periplasm) (PE120abcpp)
   ATP [cytosol] + H2O [cytosol] + Phosphatidylethanolamine (didodecanoyl, n-C12:0) [cytosol] => ADP [cytosol] + H+ [cytosol] + Phosphatidylethanolamine (didodecanoyl, n-C12:0) [periplasm] + Phosphate [cytosol]
   Genes: k141_4_186
   MetaNetX MNXR102441

113. Phosphatidylethanolamine transport via ABC system (n-C14:0, periplasm) (PE140abcpp)
   ATP [cytosol] + H2O [cytosol] + Phosphatidylethanolamine (ditetradecanoyl, n-C14:0) [cytosol] => ADP [cytosol] + H+ [cytosol] + Phosphatidylethanolamine (ditetradecanoyl, n-C14:0) [periplasm] + Phosphate [cytosol]
   Genes: k141_4_186
   MetaNetX MNXR102442

114. Phosphatidylethanolamine transport via ABC system (n-C14:1, periplasm) (PE141abcpp)
   ATP [cytosol] + H2O [cytosol] + Phosphatidylethanolamine (ditetradec-7-enoyl, n-C14:1) [cytosol] => ADP [cytosol] + H+ [cytosol] + Phosphatidylethanolamine (ditetradec-7-enoyl, n-C14:1) [periplasm] + Phosphate [cytosol]
   Genes: k141_4_186
   MetaNetX MNXR102443

115. Phosphatidylethanolamine transport via ABC system (n-C16:0, periplasm) (PE160abcpp)
   ATP [cytosol] + H2O [cytosol] + Phosphatidylethanolamine (dihexadecanoyl, n-C16:0) [cytosol] => ADP [cytosol] + H+ [cytosol] + Phosphatidylethanolamine (dihexadecanoyl, n-C16:0) [periplasm] + Phosphate [cytosol]
   Genes: k141_4_186
   MetaNetX MNXR102444

116. Phosphatidylethanolamine transport via ABC system (n-C16:1, periplasm) (PE161abcpp)
   ATP [cytosol] + H2O [cytosol] + Phosphatidylethanolamine (dihexadec-9enoyl, n-C16:1) [cytosol] => ADP [cytosol] + H+ [cytosol] + Phosphatidylethanolamine (dihexadec-9enoyl, n-C16:1) [periplasm] + Phosphate [cytosol]
   Genes: k141_4_186
   MetaNetX MNXR102445

117. Phosphatidylethanolamine transport via ABC system (n-C18:0, periplasm) (PE180abcpp)
   ATP [cytosol] + H2O [cytosol] + Phosphatidylethanolamine (dioctadecanoyl, n-C18:0) [cytosol] => ADP [cytosol] + H+ [cytosol] + Phosphatidylethanolamine (dioctadecanoyl, n-C18:0) [periplasm] + Phosphate [cytosol]
   Genes: k141_4_186
   MetaNetX MNXR102450

118. Phosphatidylethanolamine transport via ABC system (n-C18:1, periplasm) (PE181abcpp)
   ATP [cytosol] + H2O [cytosol] + Phosphatidylethanolamine (dioctadec-11-enoyl, n-C18:1) [cytosol] => ADP [cytosol] + H+ [cytosol] + Phosphatidylethanolamine (dioctadec-11-enoyl, n-C18:1) [periplasm] + Phosphate [cytosol]
   Genes: k141_4_186
   MetaNetX MNXR102459

119. Phosphatidylglycerol transport via ABC system (n-C12:0, periplasm) (PG120abcpp)
   ATP [cytosol] + H2O [cytosol] + Phosphatidylglycerol (didodecanoyl, n-C12:0) [cytosol] => ADP [cytosol] + H+ [cytosol] + Phosphatidylglycerol (didodecanoyl, n-C12:0) [periplasm] + Phosphate [cytosol]
   Genes: k141_4_186
   MetaNetX MNXR102516

120. Phosphatidylglycerol transport via ABC system (n-C14:0, periplasm) (PG140abcpp)
   ATP [cytosol] + H2O [cytosol] + Phosphatidylglycerol (ditetradecanoyl, n-C14:0) [cytosol] => ADP [cytosol] + H+ [cytosol] + Phosphatidylglycerol (ditetradecanoyl, n-C14:0) [periplasm] + Phosphate [cytosol]
   Genes: k141_4_186
   MetaNetX MNXR102517

121. Phosphatidylglycerol transport via ABC system (n-C14:1, periplasm) (PG141abcpp)
   ATP [cytosol] + H2O [cytosol] + Phosphatidylglycerol (ditetradec-7-enoyl, n-C14:1) [cytosol] => ADP [cytosol] + H+ [cytosol] + Phosphatidylglycerol (ditetradec-7-enoyl, n-C14:1) [periplasm] + Phosphate [cytosol]
   Genes: k141_4_186
   MetaNetX MNXR102518

122. Phosphatidylglycerol transport via ABC system (n-C16:0, periplasm) (PG160abcpp)
   ATP [cytosol] + H2O [cytosol] + Phosphatidylglycerol (dihexadecanoyl, n-C16:0) [cytosol] => ADP [cytosol] + H+ [cytosol] + Phosphatidylglycerol (dihexadecanoyl, n-C16:0) [periplasm] + Phosphate [cytosol]
   Genes: k141_4_186
   MetaNetX MNXR102519

123. Phosphatidylglycerol transport via ABC system (n-C16:1, periplasm) (PG161abcpp)
   ATP [cytosol] + H2O [cytosol] + Phosphatidylglycerol (dihexadec-9-enoyl, n-C16:1) [cytosol] => ADP [cytosol] + H+ [cytosol] + Phosphatidylglycerol (dihexadec-9-enoyl, n-C16:1) [periplasm] + Phosphate [cytosol]
   Genes: k141_4_186
   MetaNetX MNXR102520

124. Phosphatidylglycerol transport via ABC system (n-C18:0, periplasm) (PG180abcpp)
   ATP [cytosol] + H2O [cytosol] + Phosphatidylglycerol (dioctadecanoyl, n-C18:0) [cytosol] => ADP [cytosol] + H+ [cytosol] + Phosphatidylglycerol (dioctadecanoyl, n-C18:0) [periplasm] + Phosphate [cytosol]
   Genes: k141_4_186
   MetaNetX MNXR102521

125. Phosphatidylglycerol transport via ABC system (n-C18:1, periplasm) (PG181abcpp)
   ATP [cytosol] + H2O [cytosol] + Phosphatidylglycerol (dioctadec-11-enoyl, n-C18:1) [cytosol] => ADP [cytosol] + H+ [cytosol] + Phosphatidylglycerol (dioctadec-11-enoyl, n-C18:1) [periplasm] + Phosphate [cytosol]
   Genes: k141_4_186
   MetaNetX MNXR102524

126. Phosphatidylglycerophosphate transport via ABC system (n-C18:0, periplasm) (PGP180abcpp)
   ATP [cytosol] + H2O [cytosol] + Phosphatidylglycerophosphate (dioctadecanoyl, n-C18:0) [cytosol] => ADP [cytosol] + H+ [cytosol] + Phosphatidylglycerophosphate (dioctadecanoyl, n-C18:0) [periplasm] + Phosphate [cytosol]
   Genes: k141_4_186
   MetaNetX MNXR102555

127. Phosphatidylglycerophosphate transport via ABC system (n-C18:1, periplasm) (PGP181abcpp)
   ATP [cytosol] + H2O [cytosol] + Phosphatidylglycerophosphate (dioctadec-11-enoyl, n-C18:1) [cytosol] => ADP [cytosol] + H+ [cytosol] + Phosphatidylglycerophosphate (dioctadec-11-enoyl, n-C18:1) [periplasm] + Phosphate [cytosol]
   Genes: k141_4_186
   MetaNetX MNXR102558

128. Phosphate transport in via three Na+ symporter (periplasm) (PIt7ipp)
   3 Sodium [periplasm] + Phosphate [periplasm] => 3 Sodium [cytosol] + Phosphate [cytosol]
   Genes: k141_82_62
   MetaNetX MNXR102874

129. Inorganic diphosphatase (one proton translocation) (periplasm) (PPA_1pp), EC 3.6.1.1
   H2O [cytosol] + Diphosphate [cytosol] => H+ [periplasm] + 2 Phosphate [cytosol]
   Genes: k141_122_91
   Rhea 24576, 24577; KEGG R00004; MetaNetX MNXR100808

130. Na+/Propionate symporter (periplasm) (PPAt4pp)
   Sodium [periplasm] + Propionate (n-C3:0) [periplasm] => Sodium [cytosol] + Propionate (n-C3:0) [cytosol]
   MetaNetX MNXR103093

131. Propanol transport in via proton symport (periplasm) (PPOHt2pp)
   H+ [periplasm] + 1-Propanol [periplasm] => H+ [cytosol] + 1-Propanol [cytosol]
   MetaNetX MNXR103124

132. L-Prolinylglycine (Pro-Gly) transport via ABC system (periplasm) (PROGLYabcpp)
   ATP [cytosol] + H2O [cytosol] + L-Prolinylglycine [periplasm] => ADP [cytosol] + H+ [cytosol] + Phosphate [cytosol] + L-Prolinylglycine [cytosol]
   MetaNetX MNXR103190

133. L-proline transport via ABC system (periplasm) (PROabcpp)
   ATP [cytosol] + H2O [cytosol] + L-Proline [periplasm] => ADP [cytosol] + H+ [cytosol] + Phosphate [cytosol] + L-Proline [cytosol]
   Genes: k141_123_79 or k141_123_81 or k141_22_42 or (k141_22_42 and k141_22_43)
   Rhea 29815, 29816; MetaNetX MNXR103210

134. Putrescine transport via ABC system (periplasm) (PTRCabcpp), EC 3.6.3.31
   ATP [cytosol] + H2O [cytosol] + Putrescine [periplasm] => ADP [cytosol] + H+ [cytosol] + Phosphate [cytosol] + Putrescine [cytosol]
   Genes: k141_90_13 or (k141_80_42 and k141_90_15) or (k141_90_13 and k141_90_15) or (k141_80_42 and k141_90_14 and k141_90_15) or (k141_90_13 and k141_90_14 and k141_90_15)
   Rhea 29995, 29996; MetaNetX MNXR103338

135. Putrescine transport in via proton symport (PTRCt2pp)
   H+ [periplasm] + Putrescine [periplasm] => H+ [cytosol] + Putrescine [cytosol]
   Genes: k141_112_141
   Rhea 28891, 28892; MetaNetX MNXR103340

136. Pyruvate transport via sodium symport (PYRt4pp)
   Sodium [periplasm] + Pyruvate [periplasm] => Sodium [cytosol] + Pyruvate [cytosol]
   MetaNetX MNXR103387

137. P methyltoluene passive diffusion (P_XYLtpp)
   P-methyltoluene [periplasm] => P-methyltoluene [cytosol]
   MetaNetX MNXR103388

138. D-ribose transport via ABC system (periplasm) (RIBabcpp), EC 3.6.3.17
   ATP [cytosol] + H2O [cytosol] + D-Ribose [periplasm] => ADP [cytosol] + H+ [cytosol] + Phosphate [cytosol] + D-Ribose [cytosol]
   Genes: k141_123_9 or k141_22_102 or k141_50_50 or (k141_123_9 and k141_22_102)
   Rhea 29903, 29904; MetaNetX MNXR104034

139. L-rhamnose transport via proton symport (periplasm) (RMNtpp)
   H+ [periplasm] + L-Rhamnose [periplasm] => H+ [cytosol] + L-Rhamnose [cytosol]
   Genes: k141_62_30
   Rhea 29947, 29948; MetaNetX MNXR104041

140. Salmochelin S4 transport via ABC system periplasm (SALCHS4abcpp)
   ATP [cytosol] + H2O [cytosol] + Salmochelin-S4 [cytosol] => ADP [cytosol] + H+ [cytosol] + Phosphate [cytosol] + Salmochelin-S4 [periplasm]
   Genes: k141_4_186
   MetaNetX MNXR104260

141. Sulfite transport via ABC system (periplasm) (SO3abcpp)
   ATP [cytosol] + H2O [cytosol] + Sulfite [periplasm] => ADP [cytosol] + H+ [cytosol] + Phosphate [cytosol] + Sulfite [cytosol]
   Genes: k141_58_28 or (k141_123_81 and k141_90_15)
   MetaNetX MNXR104458

142. Sulfate transport via sodium symport (SO4t4pp_1)
   Sodium [periplasm] + Sulfate [periplasm] => Sodium [cytosol] + Sulfate [cytosol]
   Genes: k141_123_61

143. Spermidine transport via ABC system (periplasm) (SPMDabcpp), EC 3.6.3.31
   ATP [cytosol] + H2O [cytosol] + Spermidine [periplasm] => ADP [cytosol] + H+ [cytosol] + Phosphate [cytosol] + Spermidine [cytosol]
   Genes: k141_90_13 or (k141_90_13 and k141_90_15) or (k141_90_13 and k141_90_14 and k141_90_15)
   Rhea 29999, 30000; MetaNetX MNXR104494

144. D-tartrate transport via proton symport (3 H) (periplasm) (TARTt2_3pp)
   3 H+ [periplasm] + D-tartrate [periplasm] => 3 H+ [cytosol] + D-tartrate [cytosol]
   Genes: k141_86_61
   MetaNetX MNXR104725

145. Taurine transport via ABC system (periplasm) (TAURabcpp), EC 3.6.3.36
   ATP [cytosol] + H2O [cytosol] + Taurine [periplasm] => ADP [cytosol] + H+ [cytosol] + Phosphate [cytosol] + Taurine [cytosol]
   Genes: k141_115_5
   Rhea 14613, 14614; MetaNetX MNXR104732

146. Thymidine transport in via proton symport (periplasm) (THMDt2pp)
   H+ [periplasm] + Thymidine [periplasm] => H+ [cytosol] + Thymidine [cytosol]
   Genes: k141_115_22
   Rhea 29955, 29956; MetaNetX MNXR104818

147. L-threonine transport via ABC system (periplasm) (THRabcpp)
   ATP [cytosol] + H2O [cytosol] + L-Threonine [periplasm] => ADP [cytosol] + H+ [cytosol] + Phosphate [cytosol] + L-Threonine [cytosol]
   Genes: k141_123_79 or (k141_123_79 and k141_22_102)
   MetaNetX MNXR104849

148. Trinitrotoluene transport via diffusion  periplasm to cytosol  irreversible (TNTtpp)
   2 4 6 Trinitrotoluene [periplasm] => 2 4 6 Trinitrotoluene [cytosol]

149. Tetracycline transport (TTRCYCt2pp)
   H+ [periplasm] + Tetracycline [periplasm] => H+ [cytosol] + Tetracycline [cytosol]

150. Uric acid transporter (URATEtpp)
   H+ [periplasm] + Urate [periplasm] => H+ [cytosol] + Urate [cytosol]
   Genes: k141_136_69

151. Uracil transport in via proton symport (periplasm) (URAt2pp)
   H+ [periplasm] + Uracil [periplasm] => H+ [cytosol] + Uracil [cytosol]
   Genes: k141_136_69
   Rhea 29239, 29240; MetaNetX MNXR105148

152. Uridine transport in via proton symport (periplasm) (URIt2pp)
   H+ [periplasm] + Uridine [periplasm] => H+ [cytosol] + Uridine [cytosol]
   Genes: k141_115_22
   Rhea 29951, 29952; MetaNetX MNXR105166

153. L-valine transport via ABC system (periplasm) (VALabcpp)
   ATP [cytosol] + H2O [cytosol] + L-Valine [periplasm] => ADP [cytosol] + H+ [cytosol] + Phosphate [cytosol] + L-Valine [cytosol]
   Genes: k141_123_79 or k141_123_81 or k141_57_19 or (k141_107_134 and k141_123_79) or (k141_123_79 and k141_22_102)
   Rhea 29803, 29804; MetaNetX MNXR105187

154. Xanthine transport in via proton symport (periplasm) (XANt2pp)
   H+ [periplasm] + Xanthine [periplasm] => H+ [cytosol] + Xanthine [cytosol]
   Genes: k141_136_69
   Rhea 29663, 29664; MetaNetX MNXR105227

155. Xanthosine transport via proton symport (periplasm) (XTSNt2rpp)
   H+ [periplasm] + Xanthosine [periplasm] => H+ [cytosol] + Xanthosine [cytosol]
   Genes: k141_115_22
   Rhea 28939, 28940; MetaNetX MNXR105246

156. D-xylose transport via ABC system (periplasm) (XYLabcpp)
   ATP [cytosol] + H2O [cytosol] + D-Xylose [periplasm] => ADP [cytosol] + H+ [cytosol] + Phosphate [cytosol] + D-Xylose [cytosol]
   Genes: k141_86_57
   Rhea 29899, 29900; MetaNetX MNXR105268

157. D-xylose transport in via proton symport (periplasm) (XYLt2pp)
   H+ [periplasm] + D-Xylose [periplasm] => H+ [cytosol] + D-Xylose [cytosol]
   Genes: k141_10_47 or k141_21_73
   Rhea 28959, 28960; MetaNetX MNXR105271

158. Autoinducer-2 ABC transporter (AI2abcpp)
   ATP [cytosol] + H2O [cytosol] + (2R,4S)-2-methyl-2,3,3,4-tetrahydroxytetrahydrofuran [periplasm] => ADP [cytosol] + H+ [cytosol] + (2R,4S)-2-methyl-2,3,3,4-tetrahydroxytetrahydrofuran [cytosol] + Phosphate [cytosol]
   Genes: k141_22_102

159. Quorum signal AI-2 exporter (AI2tpp)
   (2R,4S)-2-methyl-2,3,3,4-tetrahydroxytetrahydrofuran [cytosol] => (2R,4S)-2-methyl-2,3,3,4-tetrahydroxytetrahydrofuran [periplasm]

160. L-alanine transport via ABC system (periplasm) (ALAabcpp)
   L-Alanine [periplasm] + ATP [cytosol] + H2O [cytosol] => ADP [cytosol] + L-Alanine [cytosol] + H+ [cytosol] + Phosphate [cytosol]
   Genes: k141_123_79 or (k141_123_79 and k141_22_102)
   MetaNetX MNXR95703

161. L-alanine export via facilited diffusion (ALAtpp)
   L-Alanine [cytosol] => L-Alanine [periplasm]

162. L-alanine transport in via sodium symport (periplasm) (ALAt4pp)
   L-Alanine [periplasm] + Sodium [periplasm] => L-Alanine [cytosol] + Sodium [cytosol]
   Genes: k141_57_71
   Rhea 29283, 29284; MetaNetX MNXR95692

163. Lysine/Cadaverine antiporter (periplasm) (CADVtpp)
   1,5-Diaminopentane [cytosol] + H+ [periplasm] + L-Lysine [periplasm] => 1,5-Diaminopentane [periplasm] + H+ [cytosol] + L-Lysine [cytosol]
   MetaNetX MNXR96445

164. L-lysine transport out via proton antiport (cytoplasm to periplasm) (LYSt3pp)
   H+ [periplasm] + L-Lysine [cytosol] => H+ [cytosol] + L-Lysine [periplasm]
   Genes: k141_29_96
   MetaNetX MNXR101267

165. L-lysine transport via ABC system (periplasm) (LYSabcpp), EC 3.6.3.21
   ATP [cytosol] + H2O [cytosol] + L-Lysine [periplasm] => ADP [cytosol] + H+ [cytosol] + L-Lysine [cytosol] + Phosphate [cytosol]
   Genes: k141_107_12 or k141_115_26 or k141_80_42 or k141_91_66
   Rhea 29887, 29888; MetaNetX MNXR101265

166. Cadmium (Cd+2) transport out via proton antiport (periplasm) (CD2t4pp)
   Cadmium [cytosol] + H+ [periplasm] + Potassium [periplasm] => Cadmium [periplasm] + H+ [cytosol] + Potassium [cytosol]
   Genes: k141_57_23 or (k141_4_204 and k141_57_23) or (k141_57_22 and k141_57_23) or (k141_4_204 and k141_57_22 and k141_57_23)
   MetaNetX MNXR96498

167. Ammonium transport out via K+ antiport (periplasm) (NH4t4pp)
   Potassium [cytosol] + Ammonium [periplasm] => Potassium [periplasm] + Ammonium [cytosol]
   Genes: k141_107_166
   MetaNetX MNXR101952

168. Cobalt transport out via proton antiporter (periplasm) (COBALTt4pp)
   Co2+ [cytosol] + H+ [periplasm] + Potassium [periplasm] => Co2+ [periplasm] + H+ [cytosol] + Potassium [cytosol]
   Genes: k141_57_23 or (k141_4_204 and k141_57_23) or (k141_57_22 and k141_57_23) or (k141_4_204 and k141_57_22 and k141_57_23)
   MetaNetX MNXR96822

169. Iron(II) transport out via antiport (periplasm) (FE2t4pp)
   Fe2+ [cytosol] + H+ [periplasm] + Potassium [periplasm] => Fe2+ [periplasm] + H+ [cytosol] + Potassium [cytosol]
   Genes: k141_57_23 or (k141_4_204 and k141_57_23) or (k141_57_22 and k141_57_23) or (k141_4_204 and k141_57_22 and k141_57_23)
   MetaNetX MNXR99507

170. Iron (II) transport via ABC system (GTP) (periplasm) (FE2Gabcpp)
   Fe2+ [periplasm] + GTP [cytosol] + H2O [cytosol] => Fe2+ [cytosol] + GDP [cytosol] + H+ [cytosol] + Phosphate [cytosol]
   Genes: k141_128_71
   MetaNetX MNXR99502

171. H+/K+ gastric/non-gastric P-ATPase and ABC ATPase (periplasm) (HKtpp), EC 3.6.3.10, 3.6.3.12
   ATP [cytosol] + H2O [cytosol] + Potassium [periplasm] => ADP [cytosol] + H+ [periplasm] + Potassium [cytosol] + Phosphate [cytosol]
   Genes: k141_22_38 and k141_22_39
   Rhea 16777, 16778; MetaNetX MNXR100657

172. Nickel transport out via antiport (periplasm) (NI2t4pp)
   H+ [periplasm] + Potassium [periplasm] + Nickel [cytosol] => H+ [cytosol] + Potassium [cytosol] + Nickel [periplasm]
   Genes: k141_57_23 or (k141_4_204 and k141_57_23) or (k141_57_22 and k141_57_23) or (k141_4_204 and k141_57_22 and k141_57_23)
   MetaNetX MNXR101957

173. Zinc transport out via antiport (periplasm) (ZN2t4pp)
   H+ [periplasm] + Potassium [periplasm] + Zinc [cytosol] => H+ [cytosol] + Potassium [cytosol] + Zinc [periplasm]
   Genes: k141_57_23 or (k141_4_204 and k141_57_23) or (k141_57_22 and k141_57_23) or (k141_4_204 and k141_57_22 and k141_57_23)
   MetaNetX MNXR105279

174. Chromate transport via ABC system (periplasm) (CRO4abcpp)
   ATP [cytosol] + Chromate [periplasm] + H2O [cytosol] => ADP [cytosol] + Chromate [cytosol] + H+ [cytosol] + Phosphate [cytosol]
   Genes: k141_58_28 or (k141_123_81 and k141_90_15)
   MetaNetX MNXR96912

175. Chromate transport out via proton antiport (cytoplasm to periplasm) (CRO4t3pp)
   Chromate [cytosol] + H+ [periplasm] => Chromate [periplasm] + H+ [cytosol]
   Genes: k141_97_74
   MetaNetX MNXR96913

176. L-cysteine export via ABC system (cytoplasm to periplasm) (CYSabc2pp), EC 3.6.3.21
   ATP [cytosol] + L-Cysteine [cytosol] + H2O [cytosol] => ADP [cytosol] + L-Cysteine [periplasm] + H+ [cytosol] + Phosphate [cytosol]
   Genes: k141_7_61 or (k141_114_21 and k141_7_61) or (k141_4_186 and k141_7_61)
   Rhea 29783, 29784; MetaNetX MNXR97026

177. L-cysteine uptake via ABC system (periplasm) (CYSabcpp), EC 3.6.3.21
   ATP [cytosol] + L-Cysteine [periplasm] + H2O [cytosol] => ADP [cytosol] + L-Cysteine [cytosol] + H+ [cytosol] + Phosphate [cytosol]
   Genes: k141_123_81 or k141_58_28
   Rhea 29783, 29784; MetaNetX MNXR97025

178. D-arabinose transport via proton symport (periplasm) (DARBt2rpp)
   D Arabinose [periplasm] + H+ [periplasm] => D Arabinose [cytosol] + H+ [cytosol]
   Genes: k141_10_47
   MetaNetX MNXR97148

179. D-arabinose transport via proton antiport (periplasm) (DARBt3ipp)
   D Arabinose [cytosol] + H+ [periplasm] => D Arabinose [periplasm] + H+ [cytosol]
   MetaNetX MNXR97149

180. Glycine betaine transport via ABC system (periplasm) (GLYBabcpp)
   ATP [cytosol] + Glycine betaine [periplasm] + H2O [cytosol] => ADP [cytosol] + Glycine betaine [cytosol] + H+ [cytosol] + Phosphate [cytosol]
   Genes: k141_22_42 or (k141_22_42 and k141_22_43) or (k141_22_42 and k141_22_43 and k141_22_44)
   Rhea 32783, 32784; MetaNetX MNXR100314

181. Glycine betaine transport via proton antiport (periplasm) (GLYBt3pp)
   Glycine betaine [cytosol] + H+ [periplasm] => Glycine betaine [periplasm] + H+ [cytosol]

182. Glycine transport in via sodium symport (periplasm) (GLYt4pp)
   Glycine [periplasm] + Sodium [periplasm] => Glycine [cytosol] + Sodium [cytosol]
   Genes: k141_57_71
   MetaNetX MNXR100351

183. Glycine transport via facillitated diffusion (GLYtpp)
   Glycine [cytosol] <=> Glycine [periplasm]

184. Guanosine transport in via proton symport (periplasm) (GSNt2pp)
   Guanosine [periplasm] + H+ [periplasm] => Guanosine [cytosol] + H+ [cytosol]
   Genes: k141_115_22
   MetaNetX MNXR100434

185. Guanosine transport out via proton antiport (periplasm) (GSNt3pp)
   Guanosine [cytosol] + H+ [periplasm] => Guanosine [periplasm] + H+ [cytosol]

186. Inosine transport in via proton symport (periplasm) (INSt2pp)
   H+ [periplasm] + Inosine [periplasm] => H+ [cytosol] + Inosine [cytosol]
   Genes: k141_115_22
   Rhea 29963, 29964; MetaNetX MNXR100850

187. Inosine transport out via proton antiport (perisplasm) (INSt3pp)
   H+ [periplasm] + Inosine [cytosol] => H+ [cytosol] + Inosine [periplasm]

188. Manganese transport in via permease (no H+) (MN2tipp)
   Manganese [cytosol] => Manganese [periplasm]
   Genes: k141_134_101

189. Manganese (Mn+2) transport in via proton symport (periplasm) (MNt2pp)
   H+ [periplasm] + Manganese [periplasm] => H+ [cytosol] + Manganese [cytosol]
   Genes: k141_4_220 or k141_86_16
   Rhea 29007, 29008; MetaNetX MNXR101681

190. Protoheme transport via ABC system  periplasm to cytosol (PHEME2abcpp)
   ATP [cytosol] + H2O [cytosol] + Protoheme [periplasm] => ADP [cytosol] + H+ [cytosol] + Protoheme [cytosol] + Phosphate [cytosol]
   Genes: k141_78_6 and k141_86_22

191. Protoheme transport via ABC system (periplasm) (PHEMEabcpp), EC 3.6.3.41
   ATP [cytosol] + H2O [cytosol] + Protoheme [cytosol] => ADP [cytosol] + H+ [cytosol] + Protoheme [periplasm] + Phosphate [cytosol]
   Genes: k141_4_277 or k141_50_4
   Rhea 19261, 19262; MetaNetX MNXR102624